Cardiolipin Biosynthesis CL(20:4(5Z,8Z,11Z,14Z)/18:2(9Z,12Z)/18:0/16:1(9Z)) (SMP0242890)

Organism: Homo sapiens
Category: Metabolite Pathway / Metabolic

Description:
Cardiolipin (CL) is an important component of the inner mitochondrial membrane where it constitutes about 20% of the total lipid composition. It is essential for the optimal function of numerous enzymes that are involved in mitochondrial energy metabolism (Wikipedia). Cardiolipin biosynthesis occurs mainly in the mitochondria, but there also exists an alternative synthesis route for CDP-diacylglycerol that takes place in the endoplasmic reticulum. This second route may supplement this pathway. All membrane-localized enzymes are coloured dark green in the image. First, dihydroxyacetone phosphate (or glycerone phosphate) from glycolysis is used by the cytosolic enzyme glycerol-3-phosphate dehydrogenase [NAD(+)] to synthesize sn-glycerol 3-phosphate. Second, the mitochondrial outer membrane enzyme glycerol-3-phosphate acyltransferase esterifies an acyl-group to the sn-1 position of sn-glycerol 3-phosphate to form 1-acyl-sn-glycerol 3-phosphate (lysophosphatidic acid or LPA). Third, the enzyme 1-acyl-sn-glycerol-3-phosphate acyltransferase converts LPA into phosphatidic acid (PA or 1,2-diacyl-sn-glycerol 3-phosphate) by esterifying an acyl-group to the sn-2 position of the glycerol backbone. PA is then transferred to the inner mitochondrial membrane to continue cardiolipin synthesis. Fourth, magnesium-dependent phosphatidate cytidylyltransferase catalyzes the conversion of PA into CDP-diacylglycerol. Fifth, CDP-diacylglycerol--glycerol-3-phosphate 3-phosphatidyltransferase synthesizes phosphatidylglycerophosphate (PGP). Sixth, phosphatidylglycerophosphatase and protein-tyrosine phosphatase dephosphorylates PGP to form phosphatidylglycerol (PG). Last, cardiolipin synthase catalyzes the synthesis of cardiolipin by transferring a phosphatidyl group from a second CDP-diacylglycerol to PG. It requires a divalent metal cation cofactor.

Reactions among these elements:
1. Dihydroxyacetone phosphate + NADH => Glycerol 3-phosphate + NAD; enzyme: Glycerol-3-phosphate dehydrogenase [NAD(+)], cytoplasmic (GPD1)
2. Arachidonyl-CoA + Glycerol 3-phosphate => Coenzyme A + LysoPA(20:4(5Z,8Z,11Z,14Z)/0:0); enzyme: Glycerol-3-phosphate acyltransferase (GPAM)
3. LysoPA(20:4(5Z,8Z,11Z,14Z)/0:0) + Linoleoyl-CoA => PA(20:4(5Z,8Z,11Z,14Z)/18:2(9Z,12Z)) + Coenzyme A; enzyme: 1-Acyl-sn-glycerol-3-phosphate acyltransferase epsilon (AGPAT5)
4. Cytidine triphosphate + PA(20:4(5Z,8Z,11Z,14Z)/18:2(9Z,12Z)) => Pyrophosphate + CDP-DG(20:4(5Z,8Z,11Z,14Z)/18:2(9Z,12Z)); enzyme: Phosphatidate cytidylyltransferase 2 (CDS2)
5. CDP-DG(20:4(5Z,8Z,11Z,14Z)/18:2(9Z,12Z)) + Glycerol 3-phosphate => PGP(20:4(5Z,8Z,11Z,14Z)/18:2(9Z,12Z)) + Cytidine monophosphate; enzyme: CDP-diacylglycerol--glycerol-3-phosphate 3-phosphatidyltransferase, mitochondrial (PGS1)

Proteins:
Glycerol-3-phosphate dehydrogenase [NAD(+)], cytoplasmic (GPD1, P21695); 1-Acyl-sn-glycerol-3-phosphate acyltransferase epsilon (AGPAT5, Q9NUQ2); Phosphatidate cytidylyltransferase 2 (CDS2, O95674); CDP-diacylglycerol--glycerol-3-phosphate 3-phosphatidyltransferase, mitochondrial (PGS1, Q32NB8); Phosphatidylglycerophosphatase and protein-tyrosine phosphatase 1 (PTPMT1, Q8WUK0); Cardiolipin synthase (CRLS1, Q9UJA2); Glycerol-3-phosphate acyltransferase

Genes in the diagram:
GPAM

Metabolites:
Arachidonyl-CoA; CDP-DG(18:0/16:1(9Z)); CDP-DG(20:4(5Z,8Z,11Z,14Z)/18:2(9Z,12Z)); Coenzyme A; Cytidine monophosphate; Cytidine triphosphate; Dihydroxyacetone phosphate; Glycerol 3-phosphate; Hydrogen Ion; Linoleoyl-CoA; LysoPA(20:4(5Z,8Z,11Z,14Z)/0:0); NAD; NADH; PA(20:4(5Z,8Z,11Z,14Z)/18:2(9Z,12Z)); PG(16:0/16:0); PGP(20:4(5Z,8Z,11Z,14Z)/18:2(9Z,12Z)); Phosphate; Pyrophosphate; Water

References:
PMID 16678169, PMID 21173190, PMID 22409430, PMID 16460752, PMID 24549054, PMID 7772607, PMID 14702039, PMID 17974005